A KEGG organism pathway
Organism: Hyphococcus flavus (Prokaryotes > Bacteria > Alphaproteobacteria > Hyphococcus)
Projected from a reference pathway through KEGG orthologs, so not all of it need apply to this organism.

## Reaction sequence 1
1. Acetyl-[acyl-carrier protein] + Malonyl-[acyl-carrier protein] => Acetoacetyl-[acp]. Acetyl-[acyl-carrier protein] + Malonyl-[acyl-carrier protein] <=> Acetoacetyl-[acp] + CO2 + Acyl-carrier protein (R04355, EC 2.3.1.179, 2.3.1.41). Catalysed by 3-oxoacyl-[acyl-carrier-protein] synthase I: fabB (PUV54_05430); 3-oxoacyl-[acyl-carrier-protein] synthase II: fabF (PUV54_12335).
2. Acetoacetyl-[acp] => (3R)-3-Hydroxybutanoyl-[acyl-carrier protein]. (3R)-3-Hydroxybutanoyl-[acyl-carrier protein] + NADP+ <=> Acetoacetyl-[acp] + NADPH + H+ (R04533, EC 1.1.1.100). Catalysed by 3-oxoacyl-[acyl-carrier protein] reductase: fabG (PUV54_12325).
3. (3R)-3-Hydroxybutanoyl-[acyl-carrier protein] => But-2-enoyl-[acyl-carrier protein]. (3R)-3-Hydroxybutanoyl-[acyl-carrier protein] <=> But-2-enoyl-[acyl-carrier protein] + H2O (R04428, EC 4.2.1.59). Catalysed by 3-hydroxyacyl-[acyl-carrier protein] dehydratase / trans-2-decenoyl-[acyl-carrier protein] isomerase: fabA (PUV54_05425); 3-hydroxyacyl-[acyl-carrier-protein] dehydratase: fabZ (PUV54_13875).
4. But-2-enoyl-[acyl-carrier protein] => Butyryl-[acp]. Butyryl-[acp] + NAD+ <=> But-2-enoyl-[acyl-carrier protein] + NADH + H+ (R04429, EC 1.3.1.9). Catalysed by enoyl-[acyl-carrier protein] reductase I: PUV54_05440. Alternatively: Butyryl-[acp] + NADP+ <=> But-2-enoyl-[acyl-carrier protein] + NADPH + H+ (R04430, EC 1.3.1.10). Catalysed by enoyl-[acyl-carrier protein] reductase I: PUV54_05440.
5. Butyryl-[acp] + Malonyl-[acyl-carrier protein] => 3-Oxohexanoyl-[acp]. Butyryl-[acp] + Malonyl-[acyl-carrier protein] <=> 3-Oxohexanoyl-[acp] + CO2 + Acyl-carrier protein (R04952, EC 2.3.1.179, 2.3.1.41). Catalysed by 3-oxoacyl-[acyl-carrier-protein] synthase I: fabB; 3-oxoacyl-[acyl-carrier-protein] synthase II: fabF.
6. 3-Oxohexanoyl-[acp] => (3R)-3-Hydroxyhexanoyl-[acyl-carrier protein]. (3R)-3-Hydroxyhexanoyl-[acyl-carrier protein] + NADP+ <=> 3-Oxohexanoyl-[acp] + NADPH + H+ (R04953, EC 1.1.1.100). Catalysed by 3-oxoacyl-[acyl-carrier protein] reductase: fabG.
7. (3R)-3-Hydroxyhexanoyl-[acyl-carrier protein] => trans-Hex-2-enoyl-[acp]. (3R)-3-Hydroxyhexanoyl-[acyl-carrier protein] <=> trans-Hex-2-enoyl-[acp] + H2O (R04954, EC 4.2.1.59). Catalysed by 3-hydroxyacyl-[acyl-carrier protein] dehydratase / trans-2-decenoyl-[acyl-carrier protein] isomerase: fabA; 3-hydroxyacyl-[acyl-carrier-protein] dehydratase: fabZ.
8. trans-Hex-2-enoyl-[acp] => Hexanoyl-[acp]. Hexanoyl-[acp] + NAD+ <=> trans-Hex-2-enoyl-[acp] + NADH + H+ (R04955, EC 1.3.1.9). Catalysed by enoyl-[acyl-carrier protein] reductase I: PUV54_05440. Alternatively: Hexanoyl-[acp] + NADP+ <=> trans-Hex-2-enoyl-[acp] + NADPH + H+ (R04956, EC 1.3.1.10). Catalysed by enoyl-[acyl-carrier protein] reductase I: PUV54_05440.
9. Hexanoyl-[acp] + Malonyl-[acyl-carrier protein] => 3-Oxooctanoyl-[acp]. Hexanoyl-[acp] + Malonyl-[acyl-carrier protein] <=> 3-Oxooctanoyl-[acp] + CO2 + Acyl-carrier protein (R04957, EC 2.3.1.179, 2.3.1.41). Catalysed by 3-oxoacyl-[acyl-carrier-protein] synthase I: fabB; 3-oxoacyl-[acyl-carrier-protein] synthase II: fabF.
10. 3-Oxooctanoyl-[acp] => (3R)-3-Hydroxyoctanoyl-[acyl-carrier protein]. (3R)-3-Hydroxyoctanoyl-[acyl-carrier protein] + NADP+ <=> 3-Oxooctanoyl-[acp] + NADPH + H+ (R04536, EC 1.1.1.100). Catalysed by 3-oxoacyl-[acyl-carrier protein] reductase: fabG.
11. (3R)-3-Hydroxyoctanoyl-[acyl-carrier protein] => trans-Oct-2-enoyl-[acp]. (3R)-3-Hydroxyoctanoyl-[acyl-carrier protein] <=> trans-Oct-2-enoyl-[acp] + H2O (R04537, EC 4.2.1.59). Catalysed by 3-hydroxyacyl-[acyl-carrier protein] dehydratase / trans-2-decenoyl-[acyl-carrier protein] isomerase: fabA; 3-hydroxyacyl-[acyl-carrier-protein] dehydratase: fabZ.
12. trans-Oct-2-enoyl-[acp] => Octanoyl-[acp]. Octanoyl-[acp] + NAD+ <=> trans-Oct-2-enoyl-[acp] + NADH + H+ (R04958, EC 1.3.1.9). Catalysed by enoyl-[acyl-carrier protein] reductase I: PUV54_05440. Alternatively: Octanoyl-[acp] + NADP+ <=> trans-Oct-2-enoyl-[acp] + NADPH + H+ (R04959, EC 1.3.1.10). Catalysed by enoyl-[acyl-carrier protein] reductase I: PUV54_05440.
13. Octanoyl-[acp] + Malonyl-[acyl-carrier protein] => 3-Oxodecanoyl-[acp]. Octanoyl-[acp] + Malonyl-[acyl-carrier protein] <=> 3-Oxodecanoyl-[acp] + CO2 + Acyl-carrier protein (R04960, EC 2.3.1.179, 2.3.1.41). Catalysed by 3-oxoacyl-[acyl-carrier-protein] synthase I: fabB; 3-oxoacyl-[acyl-carrier-protein] synthase II: fabF.
14. 3-Oxodecanoyl-[acp] => (3R)-3-Hydroxydecanoyl-[acyl-carrier protein]. (3R)-3-Hydroxydecanoyl-[acyl-carrier protein] + NADP+ <=> 3-Oxodecanoyl-[acp] + NADPH (R04534, EC 1.1.1.100). Catalysed by 3-oxoacyl-[acyl-carrier protein] reductase: fabG.
15. (3R)-3-Hydroxydecanoyl-[acyl-carrier protein] => trans-Dec-2-enoyl-[acp]. (3R)-3-Hydroxydecanoyl-[acyl-carrier protein] <=> trans-Dec-2-enoyl-[acp] + H2O (R04535, EC 4.2.1.59). Catalysed by 3-hydroxyacyl-[acyl-carrier protein] dehydratase / trans-2-decenoyl-[acyl-carrier protein] isomerase: fabA; 3-hydroxyacyl-[acyl-carrier-protein] dehydratase: fabZ.
16. trans-Dec-2-enoyl-[acp] => Decanoyl-[acp]. Decanoyl-[acp] + NAD+ <=> trans-Dec-2-enoyl-[acp] + NADH + H+ (R04961, EC 1.3.1.9). Catalysed by enoyl-[acyl-carrier protein] reductase I: PUV54_05440. Alternatively: Decanoyl-[acp] + NADP+ <=> trans-Dec-2-enoyl-[acp] + NADPH + H+ (R04962, EC 1.3.1.10). Catalysed by enoyl-[acyl-carrier protein] reductase I: PUV54_05440.
17. Decanoyl-[acp] + Malonyl-[acyl-carrier protein] => 3-Oxododecanoyl-[acp]. Decanoyl-[acp] + Malonyl-[acyl-carrier protein] <=> 3-Oxododecanoyl-[acp] + CO2 + Acyl-carrier protein (R04963, EC 2.3.1.179, 2.3.1.41). Catalysed by 3-oxoacyl-[acyl-carrier-protein] synthase I: fabB; 3-oxoacyl-[acyl-carrier-protein] synthase II: fabF.
18. 3-Oxododecanoyl-[acp] => (3R)-3-Hydroxydodecanoyl-[acyl-carrier protein]. (3R)-3-Hydroxydodecanoyl-[acyl-carrier protein] + NADP+ <=> 3-Oxododecanoyl-[acp] + NADPH + H+ (R04964, EC 1.1.1.100). Catalysed by 3-oxoacyl-[acyl-carrier protein] reductase: fabG.
19. (3R)-3-Hydroxydodecanoyl-[acyl-carrier protein] => trans-Dodec-2-enoyl-[acp]. (3R)-3-Hydroxydodecanoyl-[acyl-carrier protein] <=> trans-Dodec-2-enoyl-[acp] + H2O (R04965, EC 4.2.1.59). Catalysed by 3-hydroxyacyl-[acyl-carrier protein] dehydratase / trans-2-decenoyl-[acyl-carrier protein] isomerase: fabA; 3-hydroxyacyl-[acyl-carrier-protein] dehydratase: fabZ.
20. trans-Dodec-2-enoyl-[acp] => Dodecanoyl-[acyl-carrier protein]. Dodecanoyl-[acyl-carrier protein] + NAD+ <=> trans-Dodec-2-enoyl-[acp] + NADH + H+ (R04724, EC 1.3.1.9). Catalysed by enoyl-[acyl-carrier protein] reductase I: PUV54_05440. Alternatively: Dodecanoyl-[acyl-carrier protein] + NADP+ <=> trans-Dodec-2-enoyl-[acp] + NADPH + H+ (R04725, EC 1.3.1.10). Catalysed by enoyl-[acyl-carrier protein] reductase I: PUV54_05440.
21. Dodecanoyl-[acyl-carrier protein] + Malonyl-[acyl-carrier protein] => 3-Oxotetradecanoyl-[acp]. Dodecanoyl-[acyl-carrier protein] + Malonyl-[acyl-carrier protein] <=> 3-Oxotetradecanoyl-[acp] + CO2 + Acyl-carrier protein (R04726, EC 2.3.1.179, 2.3.1.41). Catalysed by 3-oxoacyl-[acyl-carrier-protein] synthase I: fabB; 3-oxoacyl-[acyl-carrier-protein] synthase II: fabF.
22. 3-Oxotetradecanoyl-[acp] => (3R)-3-Hydroxytetradecanoyl-[acyl-carrier protein]. (3R)-3-Hydroxytetradecanoyl-[acyl-carrier protein] + NADP+ <=> 3-Oxotetradecanoyl-[acp] + NADPH + H+ (R04566, EC 1.1.1.100). Catalysed by 3-oxoacyl-[acyl-carrier protein] reductase: fabG.
23. (3R)-3-Hydroxytetradecanoyl-[acyl-carrier protein] => trans-Tetradec-2-enoyl-[acp]. (3R)-3-Hydroxytetradecanoyl-[acyl-carrier protein] <=> trans-Tetradec-2-enoyl-[acp] + H2O (R04568, EC 4.2.1.59). Catalysed by 3-hydroxyacyl-[acyl-carrier protein] dehydratase / trans-2-decenoyl-[acyl-carrier protein] isomerase: fabA; 3-hydroxyacyl-[acyl-carrier-protein] dehydratase: fabZ.
24. trans-Tetradec-2-enoyl-[acp] => Tetradecanoyl-[acp]. Tetradecanoyl-[acp] + NAD+ <=> trans-Tetradec-2-enoyl-[acp] + NADH + H+ (R04966, EC 1.3.1.9). Catalysed by enoyl-[acyl-carrier protein] reductase I: PUV54_05440. Alternatively: Tetradecanoyl-[acp] + NADP+ <=> trans-Tetradec-2-enoyl-[acp] + NADPH + H+ (R04967, EC 1.3.1.10). Catalysed by enoyl-[acyl-carrier protein] reductase I: PUV54_05440.
25. Tetradecanoyl-[acp] + Malonyl-[acyl-carrier protein] => 3-Oxohexadecanoyl-[acp]. Tetradecanoyl-[acp] + Malonyl-[acyl-carrier protein] <=> 3-Oxohexadecanoyl-[acp] + CO2 + Acyl-carrier protein (R04968, EC 2.3.1.179, 2.3.1.41). Catalysed by 3-oxoacyl-[acyl-carrier-protein] synthase I: fabB; 3-oxoacyl-[acyl-carrier-protein] synthase II: fabF.
26. 3-Oxohexadecanoyl-[acp] => (3R)-3-Hydroxypalmitoyl-[acyl-carrier protein]. (3R)-3-Hydroxypalmitoyl-[acyl-carrier protein] + NADP+ <=> 3-Oxohexadecanoyl-[acp] + NADPH + H+ (R04543, EC 1.1.1.100). Catalysed by 3-oxoacyl-[acyl-carrier protein] reductase: fabG.
27. (3R)-3-Hydroxypalmitoyl-[acyl-carrier protein] => trans-Hexadec-2-enoyl-[acp]. (3R)-3-Hydroxypalmitoyl-[acyl-carrier protein] <=> trans-Hexadec-2-enoyl-[acp] + H2O (R04544, EC 4.2.1.59). Catalysed by 3-hydroxyacyl-[acyl-carrier protein] dehydratase / trans-2-decenoyl-[acyl-carrier protein] isomerase: fabA; 3-hydroxyacyl-[acyl-carrier-protein] dehydratase: fabZ.
28. trans-Hexadec-2-enoyl-[acp] => Hexadecanoyl-[acp]. Hexadecanoyl-[acp] + NAD+ <=> trans-Hexadec-2-enoyl-[acp] + NADH + H+ (R04969, EC 1.3.1.9). Catalysed by enoyl-[acyl-carrier protein] reductase I: PUV54_05440. Alternatively: Hexadecanoyl-[acp] + NADP+ <=> trans-Hexadec-2-enoyl-[acp] + NADPH + H+ (R04970, EC 1.3.1.10). Catalysed by enoyl-[acyl-carrier protein] reductase I: PUV54_05440.

## Reaction sequence 2 (genes listed for only part of it)
1. Palmitoyl-CoA => trans-Hexadec-2-enoyl-CoA. Palmitoyl-CoA + FAD <=> trans-Hexadec-2-enoyl-CoA + FADH2 (R01279, EC 1.3.8.7, 1.3.8.8). Catalysed by acyl-CoA dehydrogenase: PUV54_00685, PUV54_04890, PUV54_09095, PUV54_11960; long-chain-acyl-CoA dehydrogenase: PUV54_12110.
2. trans-Hexadec-2-enoyl-CoA <=> (S)-3-Hydroxyhexadecanoyl-CoA. (S)-3-Hydroxyhexadecanoyl-CoA <=> trans-Hexadec-2-enoyl-CoA + H2O (R04738, EC 4.2.1.17). Catalysed by enoyl-CoA hydratase: PUV54_12685; 3-hydroxyacyl-CoA dehydrogenase / enoyl-CoA hydratase / 3-hydroxybutyryl-CoA epimerase: PUV54_15395.
3. (S)-3-Hydroxyhexadecanoyl-CoA <=> 3-Oxopalmitoyl-CoA. (S)-3-Hydroxyhexadecanoyl-CoA + NAD+ <=> 3-Oxopalmitoyl-CoA + NADH + H+ (R04737, EC 1.1.1.35). Catalysed by 3-hydroxyacyl-CoA dehydrogenase / enoyl-CoA hydratase / 3-hydroxybutyryl-CoA epimerase: PUV54_15395; 3-hydroxyacyl-CoA dehydrogenase: PUV54_09410.
4. 3-Oxopalmitoyl-CoA <=> Tetradecanoyl-CoA + Acetyl-CoA. Reaction R03991. No gene is listed for this step.
5. Tetradecanoyl-CoA => trans-Tetradec-2-enoyl-CoA. Tetradecanoyl-CoA + FAD <=> trans-Tetradec-2-enoyl-CoA + FADH2 (R03990, EC 1.3.8.7, 1.3.8.8). Catalysed by acyl-CoA dehydrogenase: PUV54_00685, PUV54_04890, PUV54_09095, PUV54_11960; long-chain-acyl-CoA dehydrogenase: PUV54_12110.
6. trans-Tetradec-2-enoyl-CoA <=> (S)-3-Hydroxytetradecanoyl-CoA. (S)-3-Hydroxytetradecanoyl-CoA <=> trans-Tetradec-2-enoyl-CoA + H2O (R04740, EC 4.2.1.17). Catalysed by enoyl-CoA hydratase: PUV54_12685; 3-hydroxyacyl-CoA dehydrogenase / enoyl-CoA hydratase / 3-hydroxybutyryl-CoA epimerase: PUV54_15395.
7. (S)-3-Hydroxytetradecanoyl-CoA <=> 3-Oxotetradecanoyl-CoA. (S)-3-Hydroxytetradecanoyl-CoA + NAD+ <=> 3-Oxotetradecanoyl-CoA + NADH (R04739, EC 1.1.1.35). Catalysed by 3-hydroxyacyl-CoA dehydrogenase / enoyl-CoA hydratase / 3-hydroxybutyryl-CoA epimerase: PUV54_15395; 3-hydroxyacyl-CoA dehydrogenase: PUV54_09410.
8. 3-Oxotetradecanoyl-CoA <=> Lauroyl-CoA + Acetyl-CoA. Reaction R03858. No gene is listed for this step.
9. Lauroyl-CoA => 2-trans-Dodecenoyl-CoA. Lauroyl-CoA + FAD <=> 2-trans-Dodecenoyl-CoA + FADH2 (R03857, EC 1.3.8.7, 1.3.8.8). Catalysed by acyl-CoA dehydrogenase: PUV54_00685, PUV54_04890, PUV54_09095, PUV54_11960; long-chain-acyl-CoA dehydrogenase: PUV54_12110.
10. 2-trans-Dodecenoyl-CoA <=> (S)-3-Hydroxydodecanoyl-CoA. (S)-3-Hydroxydodecanoyl-CoA <=> 2-trans-Dodecenoyl-CoA + H2O (R04170, EC 4.2.1.17). Catalysed by enoyl-CoA hydratase: PUV54_12685; 3-hydroxyacyl-CoA dehydrogenase / enoyl-CoA hydratase / 3-hydroxybutyryl-CoA epimerase: PUV54_15395.
11. (S)-3-Hydroxydodecanoyl-CoA <=> 3-Oxododecanoyl-CoA. (S)-3-Hydroxydodecanoyl-CoA + NAD+ <=> 3-Oxododecanoyl-CoA + NADH + H+ (R04741, EC 1.1.1.35). Catalysed by 3-hydroxyacyl-CoA dehydrogenase / enoyl-CoA hydratase / 3-hydroxybutyryl-CoA epimerase: PUV54_15395; 3-hydroxyacyl-CoA dehydrogenase: PUV54_09410.
12. 3-Oxododecanoyl-CoA <=> Decanoyl-CoA + Acetyl-CoA. Reaction R04742. No gene is listed for this step.
13. Decanoyl-CoA => trans-Dec-2-enoyl-CoA. Decanoyl-CoA + FAD <=> trans-Dec-2-enoyl-CoA + FADH2 (R04754, EC 1.3.8.7, 1.3.8.8). Catalysed by acyl-CoA dehydrogenase: PUV54_00685, PUV54_04890, PUV54_09095, PUV54_11960; long-chain-acyl-CoA dehydrogenase: PUV54_12110.
14. trans-Dec-2-enoyl-CoA <=> (S)-Hydroxydecanoyl-CoA. (S)-Hydroxydecanoyl-CoA <=> trans-Dec-2-enoyl-CoA + H2O (R04744, EC 4.2.1.17). Catalysed by enoyl-CoA hydratase: PUV54_12685; 3-hydroxyacyl-CoA dehydrogenase / enoyl-CoA hydratase / 3-hydroxybutyryl-CoA epimerase: PUV54_15395.
15. (S)-Hydroxydecanoyl-CoA <=> 3-Oxodecanoyl-CoA. (S)-Hydroxydecanoyl-CoA + NAD+ <=> 3-Oxodecanoyl-CoA + NADH + H+ (R04743, EC 1.1.1.35). Catalysed by 3-hydroxyacyl-CoA dehydrogenase: PUV54_09410.
16. 3-Oxodecanoyl-CoA <=> Octanoyl-CoA + Acetyl-CoA. Reaction R03778. No gene is listed for this step.
17. Octanoyl-CoA => trans-Oct-2-enoyl-CoA. Octanoyl-CoA + FAD <=> trans-Oct-2-enoyl-CoA + FADH2 (R03777, EC 1.3.8.7, 1.3.8.8). Catalysed by acyl-CoA dehydrogenase: PUV54_00685, PUV54_04890, PUV54_09095, PUV54_11960; long-chain-acyl-CoA dehydrogenase: PUV54_12110.
18. trans-Oct-2-enoyl-CoA <=> (S)-3-Hydroxyoctanoyl-CoA. (S)-3-Hydroxyoctanoyl-CoA <=> trans-Oct-2-enoyl-CoA + H2O (R04746, EC 4.2.1.17). Catalysed by enoyl-CoA hydratase: PUV54_12685; 3-hydroxyacyl-CoA dehydrogenase / enoyl-CoA hydratase / 3-hydroxybutyryl-CoA epimerase: PUV54_15395.
19. (S)-3-Hydroxyoctanoyl-CoA <=> 3-Oxooctanoyl-CoA. (S)-3-Hydroxyoctanoyl-CoA + NAD+ <=> 3-Oxooctanoyl-CoA + NADH + H+ (R04745, EC 1.1.1.35). Catalysed by 3-hydroxyacyl-CoA dehydrogenase / enoyl-CoA hydratase / 3-hydroxybutyryl-CoA epimerase: PUV54_15395; 3-hydroxyacyl-CoA dehydrogenase: PUV54_09410.
20. 3-Oxooctanoyl-CoA <=> Hexanoyl-CoA + Acetyl-CoA. Reaction R04747. No gene is listed for this step.
21. Hexanoyl-CoA => trans-Hex-2-enoyl-CoA. Hexanoyl-CoA + FAD <=> trans-Hex-2-enoyl-CoA + FADH2 (R04751, EC 1.3.8.7, 1.3.8.8). Catalysed by acyl-CoA dehydrogenase: PUV54_00685, PUV54_04890, PUV54_09095, PUV54_11960; long-chain-acyl-CoA dehydrogenase: PUV54_12110.
22. trans-Hex-2-enoyl-CoA <=> (S)-Hydroxyhexanoyl-CoA. (S)-Hydroxyhexanoyl-CoA <=> trans-Hex-2-enoyl-CoA + H2O (R04749, EC 4.2.1.17). Catalysed by enoyl-CoA hydratase: PUV54_12685; 3-hydroxyacyl-CoA dehydrogenase / enoyl-CoA hydratase / 3-hydroxybutyryl-CoA epimerase: PUV54_15395.
23. (S)-Hydroxyhexanoyl-CoA <=> 3-Oxohexanoyl-CoA. (S)-Hydroxyhexanoyl-CoA + NAD+ <=> 3-Oxohexanoyl-CoA + NADH + H+ (R04748, EC 1.1.1.35). Catalysed by 3-hydroxyacyl-CoA dehydrogenase / enoyl-CoA hydratase / 3-hydroxybutyryl-CoA epimerase: PUV54_15395; 3-hydroxyacyl-CoA dehydrogenase: PUV54_09410.
24. 3-Oxohexanoyl-CoA <=> Butanoyl-CoA + Acetyl-CoA. Acetyl-CoA + Butanoyl-CoA <=> CoA + 3-Oxohexanoyl-CoA (R01177, EC 2.3.1.9). Catalysed by acetyl-CoA C-acetyltransferase: PUV54_03845, PUV54_05085, PUV54_13275, PUV54_15400.
25. Butanoyl-CoA <=> Crotonoyl-CoA. Butanoyl-CoA + FAD <=> FADH2 + Crotonoyl-CoA (R01175, EC 1.3.8.7). Catalysed by acyl-CoA dehydrogenase: PUV54_00685, PUV54_04890, PUV54_09095, PUV54_11960.
26. Crotonoyl-CoA <=> (S)-3-Hydroxybutanoyl-CoA. (S)-3-Hydroxybutanoyl-CoA <=> Crotonoyl-CoA + H2O (R03026, EC 4.2.1.17). Catalysed by enoyl-CoA hydratase: PUV54_12685; 3-hydroxyacyl-CoA dehydrogenase / enoyl-CoA hydratase / 3-hydroxybutyryl-CoA epimerase: PUV54_15395.
27. (S)-3-Hydroxybutanoyl-CoA <=> Acetoacetyl-CoA. (S)-3-Hydroxybutanoyl-CoA + NAD+ <=> Acetoacetyl-CoA + NADH + H+ (R01975, EC 1.1.1.35). Catalysed by 3-hydroxyacyl-CoA dehydrogenase / enoyl-CoA hydratase / 3-hydroxybutyryl-CoA epimerase: PUV54_15395; 3-hydroxyacyl-CoA dehydrogenase: PUV54_09410.
28. Acetoacetyl-CoA <=> Acetyl-CoA. 2 Acetyl-CoA <=> CoA + Acetoacetyl-CoA (R00238, EC 2.3.1.9). Catalysed by acetyl-CoA C-acetyltransferase: PUV54_03845, PUV54_05085, PUV54_13275, PUV54_15400.

## Reaction sequence 3 (genes listed for only part of it)
1. Acetyl-CoA => Malonyl-CoA. ATP + Acetyl-CoA + HCO3- <=> ADP + Orthophosphate + Malonyl-CoA (R00742, EC 6.4.1.2). Catalysed by acetyl-CoA carboxylase, biotin carboxylase subunit: accC (PUV54_02310); acetyl-CoA carboxylase carboxyl transferase subunit alpha: PUV54_00800; acetyl-CoA carboxylase carboxyl transferase subunit beta: accD (PUV54_05160); acetyl-CoA carboxylase biotin carboxyl carrier protein: accB (PUV54_02305).
2. Malonyl-CoA => Malonyl-[acyl-carrier protein]. Malonyl-CoA + Acyl-carrier protein <=> CoA + Malonyl-[acyl-carrier protein] (R01626, EC 2.3.1.39). Catalysed by [acyl-carrier-protein] S-malonyltransferase: fabD (PUV54_12320).
3. From the substrate of step 1: Acetyl-CoA => Acetyl-[acyl-carrier protein]. Reaction R01624. No gene is listed for this step.
4. Acetyl-[acyl-carrier protein] + Malonyl-[acyl-carrier protein] => Acetoacetyl-[acp]. Reaction R04355 (fabB, fabF), as in step 1 of reaction sequence 1.
* Alternative to steps 3-4: Acetyl-CoA + Malonyl-[acyl-carrier protein] => Acetoacetyl-[acp]. Acetyl-CoA + Malonyl-[acyl-carrier protein] <=> Acetoacetyl-[acp] + CoA + CO2 (R10707, EC 2.3.1.180). Catalysed by 3-oxoacyl-[acyl-carrier-protein] synthase III: PUV54_11870, PUV54_12175.

## Further reactions
* Hexadecanoic acid => Palmitoyl-CoA. ATP + Hexadecanoic acid + CoA <=> AMP + Palmitoyl-CoA + Diphosphate (R01280, EC 6.2.1.3). Catalysed by long-chain-fatty-acid---CoA ligase: PUV54_00550.
* Hexadecanoyl-[acp] => 3-Oxostearoyl-[acp]. Hexadecanoyl-[acp] + Malonyl-[acyl-carrier protein] <=> 3-Oxostearoyl-[acp] + Acyl-carrier protein + CO2 (R07762, EC 2.3.1.179, 2.3.1.41). Catalysed by 3-oxoacyl-[acyl-carrier-protein] synthase I: fabB; 3-oxoacyl-[acyl-carrier-protein] synthase II: fabF.
* 3-Oxostearoyl-[acp] => (3R)-3-Hydroxyoctadecanoyl-[acyl-carrier protein]. 3-Oxostearoyl-[acp] + NADPH + H+ <=> (3R)-3-Hydroxyoctadecanoyl-[acyl-carrier protein] + NADP+ (R07763, EC 1.1.1.100). Catalysed by 3-oxoacyl-[acyl-carrier protein] reductase: fabG.
* (3R)-3-Hydroxyoctadecanoyl-[acyl-carrier protein] => (2E)-Octadecenoyl-[acp]. (3R)-3-Hydroxyoctadecanoyl-[acyl-carrier protein] <=> (2E)-Octadecenoyl-[acp] + H2O (R07764, EC 2.3.1.-, 4.2.1.-). Catalysed by 3-hydroxyacyl-[acyl-carrier-protein] dehydratase: fabZ.
* (2E)-Octadecenoyl-[acp] => Octadecanoyl-[acyl-carrier protein]. (2E)-Octadecenoyl-[acp] + NADH + H+ <=> Octadecanoyl-[acyl-carrier protein] + NAD+ (R07765, EC 1.3.1.9). Catalysed by enoyl-[acyl-carrier protein] reductase I: PUV54_05440.

Name of this pathway: Fatty acid metabolism - Hyphococcus flavus
KEGG pathway hfl01212
Class: Pathway map

## Modules complete in this genome
* beta-Oxidation, acyl-CoA synthesis (M00086)
* Fatty acid biosynthesis, initiation (M00082)
* Fatty acid biosynthesis, elongation (M00083)
* beta-Oxidation (M00087)
